# D-Amino acid metabolism - Acinetobacter baumannii D1279779
KEGG pathway abad00470
Organism: Acinetobacter baumannii D1279779 (Prokaryotes > Bacteria > other Gammaproteobacteria > Acinetobacter)
Genes are placed on KEGG's reference pathway by orthology. The organism may not use every step.
Class: Metabolism > Metabolism of other amino acids

Hydroxyproline degradation, trans-4-hydroxy-L-proline => 2-oxoglutarate (module M00948, complete in this genome):
(1) Hydroxyproline <=> cis-4-Hydroxy-D-proline (R03296, EC 5.1.1.8). Catalysed by 4-hydroxyproline epimerase: ABD1_13350.
(2) cis-4-Hydroxy-D-proline => 1-Pyrroline-4-hydroxy-2-carboxylate. cis-4-Hydroxy-D-proline + Acceptor <=> 1-Pyrroline-4-hydroxy-2-carboxylate + Reduced acceptor (R11428, EC 1.5.99.-). Catalysed by D-hydroxyproline dehydrogenase subunit beta: ABD1_13360; D-hydroxyproline dehydrogenase subunit alpha: ABD1_13380; D-hydroxyproline dehydrogenase subunit gamma: ABD1_13370.
(3) 1-Pyrroline-4-hydroxy-2-carboxylate => 2,5-Dioxopentanoate. 1-Pyrroline-4-hydroxy-2-carboxylate + H2O <=> 2,5-Dioxopentanoate + Ammonia (R02280, EC 3.5.4.22). Catalysed by 1-pyrroline-4-hydroxy-2-carboxylate deaminase: ABD1_13320.
(4) 2,5-Dioxopentanoate => 2-Oxoglutarate. 2,5-Dioxopentanoate + NADP+ + H2O <=> 2-Oxoglutarate + NADPH + H+ (R00264, EC 1.2.1.26). Catalysed by 2,5-dioxopentanoate dehydrogenase: ABD1_13410, ABD1_18220, aldH (ABD1_18600).

Further reactions:
  L-Arginine <=> D-Arginine (R00567, EC 5.1.1.10). Catalysed by amino-acid racemase: ABD1_21980.
  L-Alanine <=> D-Alanine (R00401, EC 5.1.1.1). Catalysed by alanine racemase: dadX (ABD1_00980), alr (ABD1_21740).
  D-Alanine => D-Alanyl-D-alanine. ATP + 2 D-Alanine <=> ADP + Orthophosphate + D-Alanyl-D-alanine (R01150, EC 6.3.2.4). Catalysed by D-alanine-D-alanine ligase: ddl (ABD1_32300).
  L-Glutamine <=> D-Glutamine (R00579, EC 5.1.1.10). Catalysed by amino-acid racemase: ABD1_21980.
  D-Glutamine => D-Glutamate. D-Glutamine + H2O <=> D-Glutamate + Ammonia (R01579, EC 3.5.1.2, 3.5.1.38). Catalysed by glutaminase: glsA (ABD1_09150); glutamin-(asparagin-)ase: aspQ (ABD1_14640).
  D-Glutamate => UDP-N-acetylmuramoyl-L-alanyl-D-glutamate. ATP + UDP-N-acetylmuramoyl-L-alanine + D-Glutamate <=> ADP + Orthophosphate + UDP-N-acetylmuramoyl-L-alanyl-D-glutamate (R02783, EC 6.3.2.9). Catalysed by UDP-N-acetylmuramoylalanine--D-glutamate ligase: murD (ABD1_02290).
  L-Glutamate <=> D-Glutamate (R00260, EC 5.1.1.3). Catalysed by glutamate racemase: murI (ABD1_03510), ABD1_33010.
  L-Serine <=> D-Serine (R00589, EC 5.1.1.10). Catalysed by amino-acid racemase: ABD1_21980.
  D-Serine <=> Pyruvate. D-Serine <=> Pyruvate + Ammonia (R00221, EC 4.3.1.18). Catalysed by D-serine dehydratase: dsdA (ABD1_09270).
  L-Ornithine <=> D-Ornithine (R00672, EC 5.1.1.10). Catalysed by amino-acid racemase: ABD1_21980.
  D-Phenylalanine => Phenylpyruvate. D-Phenylalanine + H2O + Quinone <=> Phenylpyruvate + Ammonia + Hydroquinone (R01374, EC 1.4.5.1). Catalysed by D-amino-acid dehydrogenase: dadA (ABD1_00970), dadA (ABD1_20100).
  L-Cysteine <=> D-Cysteine (R00903, EC 5.1.1.10). Catalysed by amino-acid racemase: ABD1_21980.
  LL-2,6-Diaminoheptanedioate <=> meso-2,6-Diaminoheptanedioate (R02735, EC 5.1.1.7). Catalysed by diaminopimelate epimerase: dapF (ABD1_25840).
  meso-2,6-Diaminoheptanedioate => L-Lysine. meso-2,6-Diaminoheptanedioate <=> L-Lysine + CO2 (R00451, EC 4.1.1.20). Catalysed by diaminopimelate decarboxylase: lysA (ABD1_01100), lysA (ABD1_25850).
  L-Lysine <=> D-Lysine (R00460, EC 5.1.1.10). Catalysed by amino-acid racemase: ABD1_21980.

Modules complete in this genome:
  Hydroxyproline degradation, trans-4-hydroxy-L-proline => 2-oxoglutarate (M00948)
